One subsystem of Lactobacillus plantarum strain RI-139 (Tjmoutinho/Lactobacillus), a genome-scale metabolic model of Lactiplantibacillus plantarum: 46 reactions and 40 genes.
The model file names no subsystems; reactions are grouped by the subsystem or pathway that their identifiers have in BiGG, VMH, KEGG or MetaCyc, so a group may be only a fragment of its pathway.

1. ATP phosphohydrolase (protein-secreting), EC 3.6.1.15, 3.6.1.3, 3.6.1.5
   H2O + ATP => ADP + Phosphate + H+  (cytosol)
   Genes: 1590_._377_._peg_._1223 or 1590_._377_._peg_._3252

2. ATP:adenylylsulfate 3'-phosphotransferase, EC 2.7.1.25
   ATP + APS <=> ADP + 3-phosphoadenylylsulfate + H+  (cytosol)
   Genes: 1590_._377_._peg_._2622

3. guanosine-3',5'-bis(diphosphate) 3'-diphosphohydrolase, EC 3.1.7.2
   H2O + Guanosine 3',5'-bis(diphosphate) => PPi + GDP  (cytosol)
   Genes: 1590_._377_._peg_._1629

4. ATP:AMP phosphotransferase, EC 2.7.4.3
   ATP + AMP + H+ <=> 2 ADP  (cytosol)
   Genes: 1590_._377_._peg_._1801

5. 2'-Deoxyguanosine 5'-triphosphate:oxydized-thioredoxin 2'-oxidoreductase, EC 1.17.4.2
   GTP + trdrd => H2O + dGTP + trdox  (cytosol)
   Genes: 1590_._377_._peg_._143

6. ATP:dGDP phosphotransferase, EC 2.7.4.6
   ATP + dGDP <=> ADP + dGTP  (cytosol)
   Genes: 1590_._377_._peg_._1032

7. ATP:deoxyguanosine 5'-phosphotransferase, EC 2.7.1.113
   ATP + Deoxyguanosine <=> ADP + H+ + dGMP  (cytosol)
   Genes: ((1590_._377_._peg_._1834 or 1590_._377_._peg_._2656) and (1590_._377_._peg_._1834 or 1590_._377_._peg_._2656)) or (1590_._377_._peg_._1834 or 1590_._377_._peg_._2656)

8. ATP:(d)GMP phosphotransferase, EC 2.7.4.12, 2.7.4.8
   ATP + H+ + dGMP <=> ADP + dGDP  (cytosol)
   Genes: 1590_._377_._peg_._2444 or 1590_._377_._peg_._2444

9. Adenosine ribohydrolase, EC 3.2.2.1, 3.2.2.7, 3.2.2.8
   H2O + Adenosine <=> D-Ribose + Adenine  (cytosol)
   Genes: 1590_._377_._peg_._548 or 1590_._377_._peg_._601

10. Xanthosine ribohydrolase, EC 3.2.2.1, 3.2.2.8
   H2O + Xanthosine <=> D-Ribose + XAN  (cytosol)
   Genes: 1590_._377_._peg_._548

11. Inosine ribohydrolase, EC 3.2.2.1, 3.2.2.2, 3.2.2.8
   H2O + Inosine <=> D-Ribose + HYXN  (cytosol)
   Genes: 1590_._377_._peg_._548

12. Guanosine ribohydrolase, EC 3.2.2.1, 3.2.2.8
   H2O + Guanosine <=> D-Ribose + Guanine  (cytosol)
   Genes: 1590_._377_._peg_._548

13. GMP:diphosphate 5-phospho-alpha-D-ribosyltransferase, EC 2.4.2.22, 2.4.2.7, 2.4.2.8
   PRPP + Guanine => PPi + H+ + GMP  (cytosol)
   Genes: 1590_._377_._peg_._1129

14. inosine-5'-phosphate:NADP+ oxidoreductase (aminating), EC 1.6.6.8, 1.7.1.7
   NADPH + 2 H+ + GMP => NADP + NH3 + IMP  (cytosol)
   Genes: 1590_._377_._peg_._3087

15. IMP:L-aspartate ligase (GDP-forming), EC 6.3.4.4
   GTP + L-Aspartate + IMP => Phosphate + GDP + 2 H+ + Adenylosuccinate  (cytosol)
   Genes: 1590_._377_._peg_._3086

16. N6-(1,2-dicarboxyethyl)AMP AMP-lyase (fumarate-forming), EC 4.3.2.2
   Adenylosuccinate <=> AMP + Fumarate  (cytosol)
   Genes: 1590_._377_._peg_._3085 or 1590_._377_._peg_._3085

17. 1-(5'-Phosphoribosyl)-5-amino-4-(N-succinocarboxamide)-imidazole AMP-lyase, EC 4.3.2.2
   SAICAR <=> H+ + Fumarate + AICAR  (cytosol)
   Genes: 1590_._377_._peg_._3085 or 1590_._377_._peg_._3085

18. 10-Formyltetrahydrofolate:5'-phosphoribosyl-5-amino-4-imidazolecarboxamide formyltransferase, EC 2.1.2.3
   10-Formyltetrahydrofolate + AICAR <=> Tetrahydrofolate + FAICAR  (cytosol)
   Genes: 1590_._377_._peg_._1450 and 1590_._377_._peg_._1450

19. 10-Formyltetrahydrofolate:5'-phosphoribosylglycinamide formyltransferase, EC 2.1.2.2
   10-Formyltetrahydrofolate + GAR <=> H+ + Tetrahydrofolate + N-Formyl-GAR  (cytosol)
   Genes: 1590_._377_._peg_._1451 or 1590_._377_._peg_._1451

20. 5'-Phosphoribosylformylglycinamide:L-glutamine amido-ligase (ADP-forming), EC 6.3.5.3
   H2O + ATP + L-Glutamine + N-Formyl-GAR => ADP + Phosphate + L-Glutamate + H+ + 5'-Phosphoribosylformylglycinamidine  (cytosol)
   Genes: 1590_._377_._peg_._1454 and 1590_._377_._peg_._1455 and 1590_._377_._peg_._1456

21. 2-(Formamido)-N1-(5-phosphoribosyl)acetamidine cyclo-ligase (ADP-forming), EC 6.3.3.1
   ATP + 5'-Phosphoribosylformylglycinamidine <=> ADP + Phosphate + H+ + AIR  (cytosol)
   Genes: 1590_._377_._peg_._1452 or 1590_._377_._peg_._1452

22. IMP 1,2-hydrolase (decyclizing), EC 2.1.2.3, 3.5.4.10
   H2O + IMP <=> FAICAR  (cytosol)
   Genes: 1590_._377_._peg_._1450 and 1590_._377_._peg_._1450

23. IMP:NAD+ oxidoreductase, EC 1.1.1.205
   H2O + NAD + IMP <=> NADH + H+ + XMP  (cytosol)
   Genes: 1590_._377_._peg_._720

24. ATP:GMP phosphotransferase, EC 2.7.4.8
   ATP + H+ + GMP <=> ADP + GDP  (cytosol)
   Genes: 1590_._377_._peg_._2444 or 1590_._377_._peg_._2444

25. IMP:diphosphate phospho-D-ribosyltransferase, EC 2.4.2.8
   PRPP + HYXN => PPi + H+ + IMP  (cytosol)
   Genes: 1590_._377_._peg_._1129

26. XMP:pyrophosphate phosphoribosyltransferase, EC 2.4.2.22, 2.4.2.8
   PRPP + XAN => PPi + H+ + XMP  (cytosol)
   Genes: 1590_._377_._peg_._1129 or 1590_._377_._peg_._2112

27. Adenine aminohydrolase, EC 3.5.4.2
   H2O + H+ + Adenine => NH3 + HYXN  (cytosol)
   Genes: 1590_._377_._peg_._1102

28. AMP:diphosphate phospho-D-ribosyltransferase, EC 2.4.2.7, 2.4.2.8
   PRPP + Adenine => PPi + AMP + H+  (cytosol)
   Genes: 1590_._377_._peg_._1058 or 1590_._377_._peg_._2154

29. 5-phosphoribosylamine:diphosphate phospho-alpha-D-ribosyltransferase (glutamate-amidating), EC 2.4.2.14
   H2O + L-Glutamine + PRPP => PPi + L-Glutamate + H+ + 5-Phosphoribosylamine  (cytosol)
   Genes: 1590_._377_._peg_._1453 or 1590_._377_._peg_._2408

30. 5-Phospho-D-ribosylamine:glycine ligase (ADP-forming), EC 6.3.4.13
   ATP + Glycine + 5-Phosphoribosylamine => ADP + Phosphate + H+ + GAR  (cytosol)
   Genes: 1590_._377_._peg_._1449

31. ATP:GDP phosphotransferase, EC 2.7.4.6
   ATP + GDP <=> ADP + GTP  (cytosol)
   Genes: 1590_._377_._peg_._1032

32. 1-(5-Phosphoribosyl)-5-amino-4-carboxyimidazole:L-aspartate ligase (ADP-forming), EC 6.3.2.6
   ATP + L-Aspartate + 5'-Phosphoribosyl-4-carboxy-5-aminoimidazole => ADP + Phosphate + H+ + SAICAR  (cytosol)
   Genes: 1590_._377_._peg_._1457 or 1590_._377_._peg_._1452

33. ATP:IDP phosphotransferase, EC 2.7.4.6
   ATP + IDP <=> ADP + ITP  (cytosol)
   Genes: 1590_._377_._peg_._1032

34. ADPribose ribophosphohydrolase, EC 3.6.1.-, 3.6.1.13, 3.6.1.21
   H2O + ADPribose => AMP + 2 H+ + ribose-5-phosphate  (cytosol)
   Genes: 1590_._377_._peg_._283

35. ATP:deoxyadenosine 5'-phosphotransferase, EC 2.7.1.76
   ATP + Deoxyadenosine <=> ADP + H+ + dAMP  (cytosol)
   Genes: (1590_._377_._peg_._1834 or 1590_._377_._peg_._2656) and (1590_._377_._peg_._1834 or 1590_._377_._peg_._2656)

36. ATP:dAMP phosphotransferase, EC 2.7.4.11, 2.7.4.3
   ATP + H+ + dAMP <=> ADP + dADP  (cytosol)
   Genes: 1590_._377_._peg_._1801

37. ATP:dADP phosphotransferase, EC 2.7.4.6
   ATP + dADP <=> ADP + dATP  (cytosol)
   Genes: 1590_._377_._peg_._1032

38. 2'-Deoxyadenosine 5'-diphosphate:oxidized-thioredoxin 2'-oxidoreductase, EC 1.17.4.1
   ADP + trdrd => H2O + dADP + trdox  (cytosol)
   Genes: 1590_._377_._peg_._1413 and 1590_._377_._peg_._417 and 1590_._377_._peg_._418

39. ATP:GTP 3'-diphosphotransferase, EC 2.7.6.5
   ATP + GTP <=> AMP + 2 H+ + Guanosine 5'-triphosphate,3'-diphosphate  (cytosol)
   Genes: 1590_._377_._peg_._1629 or (1590_._377_._peg_._320 or 1590_._377_._peg_._988)

40. 2',3'-Cyclic AMP 3'-nucleotidohydrolase, EC 3.1.4.16
   H2O + 2',3'-Cyclic AMP => H+ + 3'-AMP  (cytosol)
   Genes: 1590_._377_._peg_._2023

41. 2',3'-Cyclic GMP 3'-nucleotidohydrolase, EC 3.1.4.16
   H2O + 2',3'-Cyclic GMP => H+ + Gp  (cytosol)
   Genes: 1590_._377_._peg_._2023

42. ATP:adenosine 5'-phosphotransferase, EC 2.7.1.20, 2.7.1.74
   ATP + Adenosine <=> ADP + AMP + H+  (cytosol)
   Genes: 1590_._377_._peg_._2535

43. 2'-Deoxyguanosine 5'-diphosphate:oxidized-thioredoxin 2'-oxidoreductase, EC 1.17.4.1
   GDP + trdrd => H2O + dGDP + trdox  (cytosol)
   Genes: 1590_._377_._peg_._1413 and 1590_._377_._peg_._417 and 1590_._377_._peg_._418

44. 5-Hydroxyisourate amidohydrolase, EC 3.5.2.17
   H2O + 5-Hydroxyisourate => H+ + 5-Hydroxy-2-oxo-4-ureido-2,5-dihydro-1H-imidazole-5-carboxylate  (cytosol)
   Genes: 1590_._377_._peg_._1436

45. rxn04457
   5-Hydroxy-2-oxo-4-ureido-2,5-dihydro-1H-imidazole-5-carboxylate => CO2 + (R)-Allantoin  (cytosol)

46. 2'-Deoxyadenosine 5'-triphosphate:oxydized-thioredoxin 2'-oxidoreductase, EC 1.17.4.2
   ATP + trdrd => H2O + dATP + trdox  (cytosol)
   Genes: 1590_._377_._peg_._143

Subsystem: Purine metabolism